One subsystem of AGORA2 Bacillus atrophaeus BACI051 N, a genome-scale metabolic model of Bacillus atrophaeus BACI051 N, version 2.01: 3 reactions and 1 gene.

1. biphenyl,NADH:oxygen oxidoreductase (2,3-hydroxylating)
   H+ + NADPH + O2 + Phenylbenzene -> cis-2,3-Dihydro-2,3-dihydroxybiphenyl + NADP+  (cytosol)
   Genes: ytvA

2. biphenyl,NADH:oxygen oxidoreductase (2,3-hydroxylating)
   4-Monochloro-biphenyl + H+ + NADH + O2 -> cis-2,3-Dihydro-2,3-dihydroxy-4-chlorobiphenyl + NAD+  (cytosol)
   Genes: ytvA

3. biphenyl,NADH2:oxygen oxidoreductase (2,3-hydroxylating)
   H+ + NADH + O2 + Phenylbenzene -> cis-2,3-Dihydro-2,3-dihydroxybiphenyl + NAD+  (cytosol)
   Genes: ytvA

Subsystem: Dioxin degradation